AGORA2 Helicobacter pylori Hp H 45: Vitamin B6 metabolism
Organism: Helicobacter pylori Hp H 45
12 reactions and 13 genes.
Reactions are grouped by the subsystem they have in other AGORA2 strains.

1. Erythrose 4-phosphate dehydrogenase, EC 1.2.1.72
   D-Erythrose 4-phosphate + H2O + NAD+ ⇌ 4-Phospho-D-erythronate + 2 H+ + NADH  (cytoplasm)
   Genes: 992050.3.1259.peg or 992050.3.976.peg

2. Erythronate 4-phosphate (4per) dehydrogenase, EC 1.1.1.290
   4-Phospho-D-erythronate + NAD+ ⇌ H+ + NADH + 2-Oxo-3-hydroxy-4-phosphobutanoate  (cytoplasm)
   Genes: 992050.3.1652_4.peg or 992050.3.407_4.peg

3. O-Phospho-4-hydroxy-L-threonine:2-oxoglutarate aminotransferase, EC 2.6.1.52
   L-glutamate + 2-Oxo-3-hydroxy-4-phosphobutanoate ⇌ 2-Oxoglutarate + O-Phospho-4-hydroxy-L-threonine  (cytoplasm)
   Genes: 992050.3.786.peg

4. 4-Hydroxy-L-threonine synthase, EC 4.2.3.1
   H2O + O-Phospho-4-hydroxy-L-threonine → 4-Hydroxy-L-threonine + phosphate  (cytoplasm)
   Genes: WP_001117305.1 or AYS09_RS07920

5. NAD-dependent threonine 4-phosphate dehydrogenase, EC 1.1.1.262
   NAD+ + O-Phospho-4-hydroxy-L-threonine ⇌ 2-Amino-3-oxo-4-phosphonooxybutyrate + H+ + NADH  (cytoplasm)
   Genes: 992050.3.1538_6.peg

6. 4-hydroxythreonine-4-phosphate dehydrogenase, EC 1.1.1.262
   2-Amino-3-oxo-4-phosphonooxybutyrate + H+ → 3-Amino-2-oxopropyl phosphate + CO2  (cytoplasm)
   Genes: AYS09_RS07370 or WP_001074981.1

7. pyridoxine 5-phosphate synthase, EC 2.6.99.2
   3-Amino-2-oxopropyl phosphate + 1-deoxy-D-xylulose 5-phosphate → 2 H2O + H+ + Pyridoxine 5-phosphate + phosphate  (cytoplasm)
   Genes: 992050.3.1537.peg

8. 4-(phosphonooxy)threonine:NAD oxidoreductase
   NAD+ + O-Phospho-4-hydroxy-L-threonine ⇌ 3-Amino-2-oxopropyl phosphate + CO2 + NADH  (cytoplasm)
   Genes: AYS09_RS07370 or WP_001074981.1

9. Pyridoxine biosynthesis glutamine amidotransferase, EC 2.4.2.-
   Glyceraldehyde 3-phosphate + L-glutamine + D-ribulose 5-phosphate(2-) → L-glutamate + 3 H2O + H+ + phosphate + Pyridoxal 5-phosphate  (cytoplasm)

10. Pyridoxamine Kinase, EC 2.7.1.35
   ATP + Pyridoxamine → ADP + H+ + Pyridoxamine 5-phosphate  (cytoplasm)
   Genes: WP_000261728.1 or AYS09_RS01470

11. Pyridoxal Kinase, EC 2.7.1.35
   ATP + Pyridoxal → ADP + H+ + Pyridoxal 5-phosphate  (cytoplasm)
   Genes: WP_000261728.1 or AYS09_RS01470

12. Pyridoxine Kinase, EC 2.7.1.35
   ATP + Pyridoxine → ADP + H+ + Pyridoxine 5-phosphate  (cytoplasm)
   Genes: AYS09_RS01470 or WP_000261728.1